One subsystem of SRR9220267.asm1 (Gibbons-Lab/2021_microbiome_course_data), a genome-scale metabolic model of an organism or community that the file does not name: 3 reactions and 4 genes.
The model file names no subsystems; reactions are grouped by the subsystem or pathway that their identifiers have in BiGG, VMH, KEGG or MetaCyc, so a group may be only a fragment of its pathway.

reaction | equation | compartment | EC | gene rule | PMID
BUTCT2 | Acetoacetate + Butanoyl-CoA → Acetoacetyl-CoA + Butyrate (n-C4:0) | cytosol | - | k141_153_31 and k141_153_32 | -
GCDH | Glutaryl-CoA mitochondria ⇌ Crotonoyl-CoA + CO2 + H+ | cytosol | - | k141_240_80 | -
OGDE1 | 2 Oxoadipate + Lipoamide + H+ → S-Glutaryldihydrolipoamide + CO2 | cytosol | - | k141_246_161 | -

Subsystem: Lysine degradation